Cardiolipin Biosynthesis CL(i-16:0/a-17:0/19:0/23:0) (PW578671)

Organism: Bos taurus
Category: Metabolic
Propagated by homology from PW375000

Description
Cardiolipin (CL) is an important component of the inner mitochondrial membrane where it constitutes about 20% of the total lipid composition. It is essential for the optimal function of numerous enzymes that are involved in mitochondrial energy metabolism (Wikipedia). Cardiolipin biosynthesis occurs mainly in the mitochondria, but there also exists an alternative synthesis route for CDP-diacylglycerol that takes place in the endoplasmic reticulum. This second route may supplement this pathway. All membrane-localized enzymes are coloured dark green in the image. First, dihydroxyacetone phosphate (or glycerone phosphate) from glycolysis is used by the cytosolic enzyme glycerol-3-phosphate dehydrogenase [NAD(+)] to synthesize sn-glycerol 3-phosphate. Second, the mitochondrial outer membrane enzyme glycerol-3-phosphate acyltransferase esterifies an acyl-group to the sn-1 position of sn-glycerol 3-phosphate to form 1-acyl-sn-glycerol 3-phosphate (lysophosphatidic acid or LPA). Third, the enzyme 1-acyl-sn-glycerol-3-phosphate acyltransferase converts LPA into phosphatidic acid (PA or 1,2-diacyl-sn-glycerol 3-phosphate) by esterifying an acyl-group to the sn-2 position of the glycerol backbone. PA is then transferred to the inner mitochondrial membrane to continue cardiolipin synthesis. Fourth, magnesium-dependent phosphatidate cytidylyltransferase catalyzes the conversion of PA into CDP-diacylglycerol. Fifth, CDP-diacylglycerol--glycerol-3-phosphate 3-phosphatidyltransferase synthesizes phosphatidylglycerophosphate (PGP). Sixth, phosphatidylglycerophosphatase and protein-tyrosine phosphatase dephosphorylates PGP to form phosphatidylglycerol (PG). Last, cardiolipin synthase catalyzes the synthesis of cardiolipin by transferring a phosphatidyl group from a second CDP-diacylglycerol to PG. It requires a divalent metal cation cofactor.

Reactions among these elements
1. Dihydroxyacetone phosphate + NADH => Glycerol 3-phosphate + NAD; enzyme: Glycerol-3-phosphate dehydrogenase [NAD(+)], cytoplasmic (GPD1)

Proteins
Glycerol-3-phosphate dehydrogenase [NAD(+)], cytoplasmic (GPD1, Q5EA88); Glycerol-3-phosphate dehydrogenase [NAD(+)], cytoplasmic (GPD1, Q2HJE6); Phosphatidate cytidylyltransferase 2 (CDS2, A0JNC1); CDP-diacylglycerol--glycerol-3-phosphate 3-phosphatidyltransferase, mitochondrial (PGS1, Q2KJ28); Glycerol-3-phosphate acyltransferase; 1-Acyl-sn-glycerol-3-phosphate acyltransferase epsilon; Phosphatidylglycerophosphatase and protein-tyrosine phosphatase 1; Cardiolipin synthase

Genes in the diagram
GPAM, AGPAT4, PTPMT1, CRLS1

Metabolites
Anteisoheptadecanoyl-CoA; CDP-DG(i-16:0/a-17:0); Coenzyme A; Cytidine monophosphate; Cytidine triphosphate; Dihydroxyacetone phosphate; Glycerol 3-phosphate; Hydrogen Ion; Isohexadecanoyl-CoA; NAD; NADH; PG(16:0/16:0); Phosphate; Pyrophosphate; Water